A KEGG organism pathway
Organism: Escherichia coli ABU 83972 (Prokaryotes > Bacteria > Enterobacteria > Escherichia) (part 1 of 10)
The steps and any description are KEGG's general ones. This genome's genes are matched to them by orthology.

Reaction sequence 1:
1. Acetyl-[acyl-carrier protein] + Malonyl-[acyl-carrier protein] <=> Acetoacetyl-[acp]. Acetyl-[acyl-carrier protein] + Malonyl-[acyl-carrier protein] <=> Acetoacetyl-[acp] + CO2 + Acyl-carrier protein (R04355, EC 2.3.1.179, 2.3.1.41). Catalysed by 3-oxoacyl-[acyl-carrier-protein] synthase I: ECABU_c10780, fabB (ECABU_c26560); 3-oxoacyl-[acyl-carrier-protein] synthase II: ECABU_c10750, fabF (ECABU_c13085).
2. Acetoacetyl-[acp] <=> (3R)-3-Hydroxybutanoyl-[acyl-carrier protein]. (3R)-3-Hydroxybutanoyl-[acyl-carrier protein] + NADP+ <=> Acetoacetyl-[acp] + NADPH + H+ (R04533, EC 1.1.1.100). Catalysed by 3-oxoacyl-[acyl-carrier protein] reductase: ECABU_c10760, fabG (ECABU_c13060).
3. (3R)-3-Hydroxybutanoyl-[acyl-carrier protein] <=> But-2-enoyl-[acyl-carrier protein]. (3R)-3-Hydroxybutanoyl-[acyl-carrier protein] <=> But-2-enoyl-[acyl-carrier protein] + H2O (R04428, EC 4.2.1.59). Catalysed by 3-hydroxyacyl-[acyl-carrier protein] dehydratase / trans-2-decenoyl-[acyl-carrier protein] isomerase: fabA (ECABU_c09860); 3-hydroxyacyl-[acyl-carrier-protein] dehydratase: fabZ (ECABU_c01930).
4. But-2-enoyl-[acyl-carrier protein] <=> Butyryl-[acp]. Butyryl-[acp] + NAD+ <=> But-2-enoyl-[acyl-carrier protein] + NADH + H+ (R04429, EC 1.3.1.9). Catalysed by enoyl-[acyl-carrier protein] reductase I: fabI (ECABU_c15740). Alternatively: Butyryl-[acp] + NADP+ <=> But-2-enoyl-[acyl-carrier protein] + NADPH + H+ (R04430, EC 1.3.1.10). Catalysed by enoyl-[acyl-carrier protein] reductase I: fabI.
5. Butyryl-[acp] + Malonyl-[acyl-carrier protein] <=> 3-Oxohexanoyl-[acp]. Butyryl-[acp] + Malonyl-[acyl-carrier protein] <=> 3-Oxohexanoyl-[acp] + CO2 + Acyl-carrier protein (R04952, EC 2.3.1.179, 2.3.1.41). Catalysed by 3-oxoacyl-[acyl-carrier-protein] synthase I: ECABU_c10780, fabB; 3-oxoacyl-[acyl-carrier-protein] synthase II: ECABU_c10750, fabF.
6. 3-Oxohexanoyl-[acp] <=> (3R)-3-Hydroxyhexanoyl-[acyl-carrier protein]. (3R)-3-Hydroxyhexanoyl-[acyl-carrier protein] + NADP+ <=> 3-Oxohexanoyl-[acp] + NADPH + H+ (R04953, EC 1.1.1.100). Catalysed by 3-oxoacyl-[acyl-carrier protein] reductase: ECABU_c10760, fabG.
7. (3R)-3-Hydroxyhexanoyl-[acyl-carrier protein] <=> trans-Hex-2-enoyl-[acp]. (3R)-3-Hydroxyhexanoyl-[acyl-carrier protein] <=> trans-Hex-2-enoyl-[acp] + H2O (R04954, EC 4.2.1.59). Catalysed by 3-hydroxyacyl-[acyl-carrier protein] dehydratase / trans-2-decenoyl-[acyl-carrier protein] isomerase: fabA; 3-hydroxyacyl-[acyl-carrier-protein] dehydratase: fabZ.
8. trans-Hex-2-enoyl-[acp] <=> Hexanoyl-[acp]. Hexanoyl-[acp] + NAD+ <=> trans-Hex-2-enoyl-[acp] + NADH + H+ (R04955, EC 1.3.1.9). Catalysed by enoyl-[acyl-carrier protein] reductase I: fabI. Alternatively: Hexanoyl-[acp] + NADP+ <=> trans-Hex-2-enoyl-[acp] + NADPH + H+ (R04956, EC 1.3.1.10). Catalysed by enoyl-[acyl-carrier protein] reductase I: fabI.
9. Hexanoyl-[acp] + Malonyl-[acyl-carrier protein] <=> 3-Oxooctanoyl-[acp]. Hexanoyl-[acp] + Malonyl-[acyl-carrier protein] <=> 3-Oxooctanoyl-[acp] + CO2 + Acyl-carrier protein (R04957, EC 2.3.1.179, 2.3.1.41). Catalysed by 3-oxoacyl-[acyl-carrier-protein] synthase I: ECABU_c10780, fabB; 3-oxoacyl-[acyl-carrier-protein] synthase II: ECABU_c10750, fabF.
10. 3-Oxooctanoyl-[acp] <=> (3R)-3-Hydroxyoctanoyl-[acyl-carrier protein]. (3R)-3-Hydroxyoctanoyl-[acyl-carrier protein] + NADP+ <=> 3-Oxooctanoyl-[acp] + NADPH + H+ (R04536, EC 1.1.1.100). Catalysed by 3-oxoacyl-[acyl-carrier protein] reductase: ECABU_c10760, fabG.
11. (3R)-3-Hydroxyoctanoyl-[acyl-carrier protein] <=> trans-Oct-2-enoyl-[acp]. (3R)-3-Hydroxyoctanoyl-[acyl-carrier protein] <=> trans-Oct-2-enoyl-[acp] + H2O (R04537, EC 4.2.1.59). Catalysed by 3-hydroxyacyl-[acyl-carrier protein] dehydratase / trans-2-decenoyl-[acyl-carrier protein] isomerase: fabA; 3-hydroxyacyl-[acyl-carrier-protein] dehydratase: fabZ.
12. trans-Oct-2-enoyl-[acp] <=> Octanoyl-[acp]. Octanoyl-[acp] + NAD+ <=> trans-Oct-2-enoyl-[acp] + NADH + H+ (R04958, EC 1.3.1.9). Catalysed by enoyl-[acyl-carrier protein] reductase I: fabI. Alternatively: Octanoyl-[acp] + NADP+ <=> trans-Oct-2-enoyl-[acp] + NADPH + H+ (R04959, EC 1.3.1.10). Catalysed by enoyl-[acyl-carrier protein] reductase I: fabI.
13. Octanoyl-[acp] + Malonyl-[acyl-carrier protein] <=> 3-Oxodecanoyl-[acp]. Octanoyl-[acp] + Malonyl-[acyl-carrier protein] <=> 3-Oxodecanoyl-[acp] + CO2 + Acyl-carrier protein (R04960, EC 2.3.1.179, 2.3.1.41). Catalysed by 3-oxoacyl-[acyl-carrier-protein] synthase I: ECABU_c10780, fabB; 3-oxoacyl-[acyl-carrier-protein] synthase II: ECABU_c10750, fabF.
14. 3-Oxodecanoyl-[acp] <=> (3R)-3-Hydroxydecanoyl-[acyl-carrier protein]. (3R)-3-Hydroxydecanoyl-[acyl-carrier protein] + NADP+ <=> 3-Oxodecanoyl-[acp] + NADPH (R04534, EC 1.1.1.100). Catalysed by 3-oxoacyl-[acyl-carrier protein] reductase: ECABU_c10760, fabG.
15. (3R)-3-Hydroxydecanoyl-[acyl-carrier protein] <=> trans-Dec-2-enoyl-[acp]. (3R)-3-Hydroxydecanoyl-[acyl-carrier protein] <=> trans-Dec-2-enoyl-[acp] + H2O (R04535, EC 4.2.1.59). Catalysed by 3-hydroxyacyl-[acyl-carrier protein] dehydratase / trans-2-decenoyl-[acyl-carrier protein] isomerase: fabA; 3-hydroxyacyl-[acyl-carrier-protein] dehydratase: fabZ.
16. trans-Dec-2-enoyl-[acp] <=> Decanoyl-[acp]. Decanoyl-[acp] + NAD+ <=> trans-Dec-2-enoyl-[acp] + NADH + H+ (R04961, EC 1.3.1.9). Catalysed by enoyl-[acyl-carrier protein] reductase I: fabI. Alternatively: Decanoyl-[acp] + NADP+ <=> trans-Dec-2-enoyl-[acp] + NADPH + H+ (R04962, EC 1.3.1.10). Catalysed by enoyl-[acyl-carrier protein] reductase I: fabI.
17. Decanoyl-[acp] + Malonyl-[acyl-carrier protein] <=> 3-Oxododecanoyl-[acp]. Decanoyl-[acp] + Malonyl-[acyl-carrier protein] <=> 3-Oxododecanoyl-[acp] + CO2 + Acyl-carrier protein (R04963, EC 2.3.1.179, 2.3.1.41). Catalysed by 3-oxoacyl-[acyl-carrier-protein] synthase I: ECABU_c10780, fabB; 3-oxoacyl-[acyl-carrier-protein] synthase II: ECABU_c10750, fabF.
18. 3-Oxododecanoyl-[acp] <=> (3R)-3-Hydroxydodecanoyl-[acyl-carrier protein]. (3R)-3-Hydroxydodecanoyl-[acyl-carrier protein] + NADP+ <=> 3-Oxododecanoyl-[acp] + NADPH + H+ (R04964, EC 1.1.1.100). Catalysed by 3-oxoacyl-[acyl-carrier protein] reductase: ECABU_c10760, fabG.
19. (3R)-3-Hydroxydodecanoyl-[acyl-carrier protein] <=> trans-Dodec-2-enoyl-[acp]. (3R)-3-Hydroxydodecanoyl-[acyl-carrier protein] <=> trans-Dodec-2-enoyl-[acp] + H2O (R04965, EC 4.2.1.59). Catalysed by 3-hydroxyacyl-[acyl-carrier protein] dehydratase / trans-2-decenoyl-[acyl-carrier protein] isomerase: fabA; 3-hydroxyacyl-[acyl-carrier-protein] dehydratase: fabZ.
20. trans-Dodec-2-enoyl-[acp] <=> Dodecanoyl-[acyl-carrier protein]. Dodecanoyl-[acyl-carrier protein] + NAD+ <=> trans-Dodec-2-enoyl-[acp] + NADH + H+ (R04724, EC 1.3.1.9). Catalysed by enoyl-[acyl-carrier protein] reductase I: fabI. Alternatively: Dodecanoyl-[acyl-carrier protein] + NADP+ <=> trans-Dodec-2-enoyl-[acp] + NADPH + H+ (R04725, EC 1.3.1.10). Catalysed by enoyl-[acyl-carrier protein] reductase I: fabI.
21. Dodecanoyl-[acyl-carrier protein] + Malonyl-[acyl-carrier protein] <=> 3-Oxotetradecanoyl-[acp]. Dodecanoyl-[acyl-carrier protein] + Malonyl-[acyl-carrier protein] <=> 3-Oxotetradecanoyl-[acp] + CO2 + Acyl-carrier protein (R04726, EC 2.3.1.179, 2.3.1.41). Catalysed by 3-oxoacyl-[acyl-carrier-protein] synthase I: ECABU_c10780, fabB; 3-oxoacyl-[acyl-carrier-protein] synthase II: ECABU_c10750, fabF.
22. 3-Oxotetradecanoyl-[acp] <=> (3R)-3-Hydroxytetradecanoyl-[acyl-carrier protein]. (3R)-3-Hydroxytetradecanoyl-[acyl-carrier protein] + NADP+ <=> 3-Oxotetradecanoyl-[acp] + NADPH + H+ (R04566, EC 1.1.1.100). Catalysed by 3-oxoacyl-[acyl-carrier protein] reductase: ECABU_c10760, fabG.
23. (3R)-3-Hydroxytetradecanoyl-[acyl-carrier protein] <=> trans-Tetradec-2-enoyl-[acp]. (3R)-3-Hydroxytetradecanoyl-[acyl-carrier protein] <=> trans-Tetradec-2-enoyl-[acp] + H2O (R04568, EC 4.2.1.59). Catalysed by 3-hydroxyacyl-[acyl-carrier protein] dehydratase / trans-2-decenoyl-[acyl-carrier protein] isomerase: fabA; 3-hydroxyacyl-[acyl-carrier-protein] dehydratase: fabZ.
24. trans-Tetradec-2-enoyl-[acp] <=> Tetradecanoyl-[acp]. Tetradecanoyl-[acp] + NAD+ <=> trans-Tetradec-2-enoyl-[acp] + NADH + H+ (R04966, EC 1.3.1.9). Catalysed by enoyl-[acyl-carrier protein] reductase I: fabI. Alternatively: Tetradecanoyl-[acp] + NADP+ <=> trans-Tetradec-2-enoyl-[acp] + NADPH + H+ (R04967, EC 1.3.1.10). Catalysed by enoyl-[acyl-carrier protein] reductase I: fabI.
25. Tetradecanoyl-[acp] + Malonyl-[acyl-carrier protein] <=> 3-Oxohexadecanoyl-[acp]. Tetradecanoyl-[acp] + Malonyl-[acyl-carrier protein] <=> 3-Oxohexadecanoyl-[acp] + CO2 + Acyl-carrier protein (R04968, EC 2.3.1.179, 2.3.1.41). Catalysed by 3-oxoacyl-[acyl-carrier-protein] synthase I: ECABU_c10780, fabB; 3-oxoacyl-[acyl-carrier-protein] synthase II: ECABU_c10750, fabF.
26. 3-Oxohexadecanoyl-[acp] <=> (3R)-3-Hydroxypalmitoyl-[acyl-carrier protein]. (3R)-3-Hydroxypalmitoyl-[acyl-carrier protein] + NADP+ <=> 3-Oxohexadecanoyl-[acp] + NADPH + H+ (R04543, EC 1.1.1.100). Catalysed by 3-oxoacyl-[acyl-carrier protein] reductase: ECABU_c10760, fabG.
27. (3R)-3-Hydroxypalmitoyl-[acyl-carrier protein] <=> trans-Hexadec-2-enoyl-[acp]. (3R)-3-Hydroxypalmitoyl-[acyl-carrier protein] <=> trans-Hexadec-2-enoyl-[acp] + H2O (R04544, EC 4.2.1.59). Catalysed by 3-hydroxyacyl-[acyl-carrier protein] dehydratase / trans-2-decenoyl-[acyl-carrier protein] isomerase: fabA; 3-hydroxyacyl-[acyl-carrier-protein] dehydratase: fabZ.
28. trans-Hexadec-2-enoyl-[acp] <=> Hexadecanoyl-[acp]. Hexadecanoyl-[acp] + NAD+ <=> trans-Hexadec-2-enoyl-[acp] + NADH + H+ (R04969, EC 1.3.1.9). Catalysed by enoyl-[acyl-carrier protein] reductase I: fabI. Alternatively: Hexadecanoyl-[acp] + NADP+ <=> trans-Hexadec-2-enoyl-[acp] + NADPH + H+ (R04970, EC 1.3.1.10). Catalysed by enoyl-[acyl-carrier protein] reductase I: fabI.

Reaction sequence 2 (genes listed for only part of it):
1. Palmitoyl-CoA <=> trans-Hexadec-2-enoyl-CoA. Palmitoyl-CoA + FAD <=> trans-Hexadec-2-enoyl-CoA + FADH2 (R01279, EC 1.3.99.-). Catalysed by acyl-CoA dehydrogenase: fadE (ECABU_c03260).
2. trans-Hexadec-2-enoyl-CoA <=> (S)-3-Hydroxyhexadecanoyl-CoA. (S)-3-Hydroxyhexadecanoyl-CoA <=> trans-Hexadec-2-enoyl-CoA + H2O (R04738, EC 4.2.1.17). Catalysed by 3-hydroxyacyl-CoA dehydrogenase / enoyl-CoA hydratase / 3-hydroxybutyryl-CoA epimerase: fadJ (ECABU_c26730); 3-hydroxyacyl-CoA dehydrogenase / enoyl-CoA hydratase / 3-hydroxybutyryl-CoA epimerase / enoyl-CoA isomerase: fadB (ECABU_c43480).
3. (S)-3-Hydroxyhexadecanoyl-CoA <=> 3-Oxopalmitoyl-CoA. (S)-3-Hydroxyhexadecanoyl-CoA + NAD+ <=> 3-Oxopalmitoyl-CoA + NADH + H+ (R04737, EC 1.1.1.35). Catalysed by 3-hydroxyacyl-CoA dehydrogenase / enoyl-CoA hydratase / 3-hydroxybutyryl-CoA epimerase: fadJ; 3-hydroxyacyl-CoA dehydrogenase / enoyl-CoA hydratase / 3-hydroxybutyryl-CoA epimerase / enoyl-CoA isomerase: fadB.
4. 3-Oxopalmitoyl-CoA <=> Tetradecanoyl-CoA + Acetyl-CoA. Tetradecanoyl-CoA + Acetyl-CoA <=> CoA + 3-Oxopalmitoyl-CoA (R03991, EC 2.3.1.16). Catalysed by acetyl-CoA acyltransferase: fadI (ECABU_c26740), fadA (ECABU_c43470).
5. Tetradecanoyl-CoA <=> trans-Tetradec-2-enoyl-CoA. Tetradecanoyl-CoA + FAD <=> trans-Tetradec-2-enoyl-CoA + FADH2 (R03990, EC 1.3.99.-). Catalysed by acyl-CoA dehydrogenase: fadE.
6. trans-Tetradec-2-enoyl-CoA <=> (S)-3-Hydroxytetradecanoyl-CoA. (S)-3-Hydroxytetradecanoyl-CoA <=> trans-Tetradec-2-enoyl-CoA + H2O (R04740, EC 4.2.1.17). Catalysed by 3-hydroxyacyl-CoA dehydrogenase / enoyl-CoA hydratase / 3-hydroxybutyryl-CoA epimerase: fadJ; 3-hydroxyacyl-CoA dehydrogenase / enoyl-CoA hydratase / 3-hydroxybutyryl-CoA epimerase / enoyl-CoA isomerase: fadB.
7. (S)-3-Hydroxytetradecanoyl-CoA <=> 3-Oxotetradecanoyl-CoA. (S)-3-Hydroxytetradecanoyl-CoA + NAD+ <=> 3-Oxotetradecanoyl-CoA + NADH (R04739, EC 1.1.1.35). Catalysed by 3-hydroxyacyl-CoA dehydrogenase / enoyl-CoA hydratase / 3-hydroxybutyryl-CoA epimerase: fadJ; 3-hydroxyacyl-CoA dehydrogenase / enoyl-CoA hydratase / 3-hydroxybutyryl-CoA epimerase / enoyl-CoA isomerase: fadB.
8. 3-Oxotetradecanoyl-CoA <=> Lauroyl-CoA + Acetyl-CoA. Lauroyl-CoA + Acetyl-CoA <=> CoA + 3-Oxotetradecanoyl-CoA (R03858, EC 2.3.1.16). Catalysed by acetyl-CoA acyltransferase: fadI, fadA.
9. Lauroyl-CoA <=> 2-trans-Dodecenoyl-CoA. Lauroyl-CoA + FAD <=> 2-trans-Dodecenoyl-CoA + FADH2 (R03857, EC 1.3.99.-). Catalysed by acyl-CoA dehydrogenase: fadE.
10. 2-trans-Dodecenoyl-CoA <=> (S)-3-Hydroxydodecanoyl-CoA. (S)-3-Hydroxydodecanoyl-CoA <=> 2-trans-Dodecenoyl-CoA + H2O (R04170, EC 4.2.1.17). Catalysed by 3-hydroxyacyl-CoA dehydrogenase / enoyl-CoA hydratase / 3-hydroxybutyryl-CoA epimerase: fadJ; 3-hydroxyacyl-CoA dehydrogenase / enoyl-CoA hydratase / 3-hydroxybutyryl-CoA epimerase / enoyl-CoA isomerase: fadB.
11. (S)-3-Hydroxydodecanoyl-CoA <=> 3-Oxododecanoyl-CoA. (S)-3-Hydroxydodecanoyl-CoA + NAD+ <=> 3-Oxododecanoyl-CoA + NADH + H+ (R04741, EC 1.1.1.35). Catalysed by 3-hydroxyacyl-CoA dehydrogenase / enoyl-CoA hydratase / 3-hydroxybutyryl-CoA epimerase: fadJ; 3-hydroxyacyl-CoA dehydrogenase / enoyl-CoA hydratase / 3-hydroxybutyryl-CoA epimerase / enoyl-CoA isomerase: fadB.
12. 3-Oxododecanoyl-CoA <=> Decanoyl-CoA + Acetyl-CoA. Decanoyl-CoA + Acetyl-CoA <=> CoA + 3-Oxododecanoyl-CoA (R04742, EC 2.3.1.16). Catalysed by acetyl-CoA acyltransferase: fadI, fadA.
13. Decanoyl-CoA <=> trans-Dec-2-enoyl-CoA. Decanoyl-CoA + FAD <=> trans-Dec-2-enoyl-CoA + FADH2 (R04754, EC 1.3.99.-). Catalysed by acyl-CoA dehydrogenase: fadE.
14. trans-Dec-2-enoyl-CoA <=> (S)-Hydroxydecanoyl-CoA. (S)-Hydroxydecanoyl-CoA <=> trans-Dec-2-enoyl-CoA + H2O (R04744, EC 4.2.1.17). Catalysed by 3-hydroxyacyl-CoA dehydrogenase / enoyl-CoA hydratase / 3-hydroxybutyryl-CoA epimerase: fadJ; 3-hydroxyacyl-CoA dehydrogenase / enoyl-CoA hydratase / 3-hydroxybutyryl-CoA epimerase / enoyl-CoA isomerase: fadB.
15. (S)-Hydroxydecanoyl-CoA <=> 3-Oxodecanoyl-CoA. Reaction R04743. No gene is listed for this step.
16. 3-Oxodecanoyl-CoA <=> Octanoyl-CoA + Acetyl-CoA. Octanoyl-CoA + Acetyl-CoA <=> CoA + 3-Oxodecanoyl-CoA (R03778, EC 2.3.1.16). Catalysed by acetyl-CoA acyltransferase: fadI, fadA.
17. Octanoyl-CoA <=> trans-Oct-2-enoyl-CoA. Octanoyl-CoA + FAD <=> trans-Oct-2-enoyl-CoA + FADH2 (R03777, EC 1.3.99.-). Catalysed by acyl-CoA dehydrogenase: fadE.
18. trans-Oct-2-enoyl-CoA <=> (S)-3-Hydroxyoctanoyl-CoA. (S)-3-Hydroxyoctanoyl-CoA <=> trans-Oct-2-enoyl-CoA + H2O (R04746, EC 4.2.1.17). Catalysed by 3-hydroxyacyl-CoA dehydrogenase / enoyl-CoA hydratase / 3-hydroxybutyryl-CoA epimerase: fadJ; 3-hydroxyacyl-CoA dehydrogenase / enoyl-CoA hydratase / 3-hydroxybutyryl-CoA epimerase / enoyl-CoA isomerase: fadB.
19. (S)-3-Hydroxyoctanoyl-CoA <=> 3-Oxooctanoyl-CoA. (S)-3-Hydroxyoctanoyl-CoA + NAD+ <=> 3-Oxooctanoyl-CoA + NADH + H+ (R04745, EC 1.1.1.35). Catalysed by 3-hydroxyacyl-CoA dehydrogenase / enoyl-CoA hydratase / 3-hydroxybutyryl-CoA epimerase: fadJ; 3-hydroxyacyl-CoA dehydrogenase / enoyl-CoA hydratase / 3-hydroxybutyryl-CoA epimerase / enoyl-CoA isomerase: fadB.
20. 3-Oxooctanoyl-CoA <=> Hexanoyl-CoA + Acetyl-CoA. Hexanoyl-CoA + Acetyl-CoA <=> CoA + 3-Oxooctanoyl-CoA (R04747, EC 2.3.1.16). Catalysed by acetyl-CoA acyltransferase: fadI, fadA.
21. Hexanoyl-CoA <=> trans-Hex-2-enoyl-CoA. Hexanoyl-CoA + FAD <=> trans-Hex-2-enoyl-CoA + FADH2 (R04751, EC 1.3.99.-). Catalysed by acyl-CoA dehydrogenase: fadE.
22. trans-Hex-2-enoyl-CoA <=> (S)-Hydroxyhexanoyl-CoA. (S)-Hydroxyhexanoyl-CoA <=> trans-Hex-2-enoyl-CoA + H2O (R04749, EC 4.2.1.17). Catalysed by 3-hydroxyacyl-CoA dehydrogenase / enoyl-CoA hydratase / 3-hydroxybutyryl-CoA epimerase: fadJ; 3-hydroxyacyl-CoA dehydrogenase / enoyl-CoA hydratase / 3-hydroxybutyryl-CoA epimerase / enoyl-CoA isomerase: fadB.
23. (S)-Hydroxyhexanoyl-CoA <=> 3-Oxohexanoyl-CoA. (S)-Hydroxyhexanoyl-CoA + NAD+ <=> 3-Oxohexanoyl-CoA + NADH + H+ (R04748, EC 1.1.1.35). Catalysed by 3-hydroxyacyl-CoA dehydrogenase / enoyl-CoA hydratase / 3-hydroxybutyryl-CoA epimerase: fadJ; 3-hydroxyacyl-CoA dehydrogenase / enoyl-CoA hydratase / 3-hydroxybutyryl-CoA epimerase / enoyl-CoA isomerase: fadB.
24. 3-Oxohexanoyl-CoA <=> Butanoyl-CoA + Acetyl-CoA. Acetyl-CoA + Butanoyl-CoA <=> CoA + 3-Oxohexanoyl-CoA (R01177, EC 2.3.1.16, 2.3.1.9). Catalysed by acetyl-CoA C-acetyltransferase: atoB (ECABU_c25600), yqeF (ECABU_c31430); acetyl-CoA acyltransferase: fadI, fadA.
25. Butanoyl-CoA <=> Crotonoyl-CoA. Butanoyl-CoA + FAD <=> FADH2 + Crotonoyl-CoA (R01175, EC 1.3.99.-). Catalysed by acyl-CoA dehydrogenase: fadE.
26. Crotonoyl-CoA <=> (S)-3-Hydroxybutanoyl-CoA. (S)-3-Hydroxybutanoyl-CoA <=> Crotonoyl-CoA + H2O (R03026, EC 4.2.1.150, 4.2.1.17). Catalysed by short-chain-enoyl-CoA hydratase: ECABU_c45770, ECABU_c47720; 3-hydroxyacyl-CoA dehydrogenase / enoyl-CoA hydratase / 3-hydroxybutyryl-CoA epimerase: fadJ; 3-hydroxyacyl-CoA dehydrogenase / enoyl-CoA hydratase / 3-hydroxybutyryl-CoA epimerase / enoyl-CoA isomerase: fadB.
27. (S)-3-Hydroxybutanoyl-CoA <=> Acetoacetyl-CoA. (S)-3-Hydroxybutanoyl-CoA + NAD+ <=> Acetoacetyl-CoA + NADH + H+ (R01975, EC 1.1.1.35). Catalysed by 3-hydroxyacyl-CoA dehydrogenase / enoyl-CoA hydratase / 3-hydroxybutyryl-CoA epimerase: fadJ; 3-hydroxyacyl-CoA dehydrogenase / enoyl-CoA hydratase / 3-hydroxybutyryl-CoA epimerase / enoyl-CoA isomerase: fadB.
28. Acetoacetyl-CoA <=> Acetyl-CoA. 2 Acetyl-CoA <=> CoA + Acetoacetyl-CoA (R00238, EC 2.3.1.16, 2.3.1.9). Catalysed by acetyl-CoA C-acetyltransferase: atoB, yqeF; acetyl-CoA acyltransferase: fadI, fadA.

Reaction sequence 3 (genes listed for only part of it):
1. GTP <=> Formamidopyrimidine nucleoside triphosphate. GTP + H2O <=> Formamidopyrimidine nucleoside triphosphate (R00428, EC 3.5.4.16). Catalysed by GTP cyclohydrolase IA: folE (ECABU_c24840).
2. Formamidopyrimidine nucleoside triphosphate <=> 2,5-Diaminopyrimidine nucleoside triphosphate. Formamidopyrimidine nucleoside triphosphate + H2O <=> 2,5-Diaminopyrimidine nucleoside triphosphate + Formate (R05046, EC 3.5.4.16). Catalysed by GTP cyclohydrolase IA: folE.
3. 2,5-Diaminopyrimidine nucleoside triphosphate <=> 2,5-Diamino-6-(5'-triphosphoryl-3',4'-trihydroxy-2'-oxopentyl)-amino-4-oxopyrimidine (R05048, EC 3.5.4.16). Catalysed by GTP cyclohydrolase IA: folE.
4. 2,5-Diamino-6-(5'-triphosphoryl-3',4'-trihydroxy-2'-oxopentyl)-amino-4-oxopyrimidine <=> 7,8-Dihydroneopterin 3'-triphosphate. 7,8-Dihydroneopterin 3'-triphosphate + H2O <=> 2,5-Diamino-6-(5'-triphosphoryl-3',4'-trihydroxy-2'-oxopentyl)-amino-4-oxopyrimidine (R04639, EC 3.5.4.16). Catalysed by GTP cyclohydrolase IA: folE.
5. 7,8-Dihydroneopterin 3'-triphosphate <=> Dihydroneopterin phosphate. 7,8-Dihydroneopterin 3'-triphosphate + H2O <=> Dihydroneopterin phosphate + Diphosphate (R04638, EC 3.6.1.67). Catalysed by dihydroneopterin triphosphate diphosphatase: ntpA (ECABU_c21270).
6. Dihydroneopterin phosphate <=> 7,8-Dihydroneopterin. Reaction R04621. No gene is listed for this step.
Alternative to steps 5-6: 7,8-Dihydroneopterin 3'-triphosphate <=> 7,8-Dihydroneopterin. 7,8-Dihydroneopterin 3'-triphosphate + 3 H2O <=> 7,8-Dihydroneopterin + 3 Orthophosphate (R04620, EC 3.1.3.1). Catalysed by alkaline phosphatase: phoA (ECABU_c04610).
7. 7,8-Dihydroneopterin <=> 6-(Hydroxymethyl)-7,8-dihydropterin. 7,8-Dihydroneopterin <=> Glycolaldehyde + 6-(Hydroxymethyl)-7,8-dihydropterin (R03504, EC 4.1.2.25). Catalysed by 7,8-dihydroneopterin aldolase/epimerase/oxygenase: folB (ECABU_c34770).
8. 6-(Hydroxymethyl)-7,8-dihydropterin <=> 6-Hydroxymethyl-7,8-dihydropterin diphosphate. ATP + 6-(Hydroxymethyl)-7,8-dihydropterin <=> AMP + 6-Hydroxymethyl-7,8-dihydropterin diphosphate (R03503, EC 2.7.6.3). Catalysed by 2-amino-4-hydroxy-6-hydroxymethyldihydropteridine diphosphokinase: folK (ECABU_c01570).
9. From the product of step 7: 6-(Hydroxymethyl)-7,8-dihydropterin <=> Dihydropteroate. 6-(Hydroxymethyl)-7,8-dihydropterin + 4-Aminobenzoate <=> Dihydropteroate + H2O (R03066, EC 2.5.1.15). Catalysed by dihydropteroate synthase: folP (ECABU_c35890).
10. From the product of step 8: 6-Hydroxymethyl-7,8-dihydropterin diphosphate <=> Dihydropteroate. 6-Hydroxymethyl-7,8-dihydropterin diphosphate + 4-Aminobenzoate <=> Diphosphate + Dihydropteroate (R03067, EC 2.5.1.15). Catalysed by dihydropteroate synthase: folP.
11. Dihydropteroate <=> Dihydrofolate. ATP + Dihydropteroate + L-Glutamate <=> ADP + Orthophosphate + Dihydrofolate (R02237, EC 6.3.2.12, 6.3.2.17). Catalysed by dihydrofolate synthase / folylpolyglutamate synthase: folC (ECABU_c26480).
12. Dihydrofolate <=> Tetrahydrofolate. Tetrahydrofolate + NAD+ <=> Dihydrofolate + NADH + H+ (R00936, EC 1.5.1.3). Catalysed by dihydrofolate reductase: folA (ECABU_c00530); dihydromonapterin reductase / dihydrofolate reductase: ydgB (ECABU_c18020). Alternatively: Tetrahydrofolate + NADP+ <=> Dihydrofolate + NADPH + H+ (R00939, EC 1.5.1.3). Catalysed by dihydrofolate reductase: folA; dihydromonapterin reductase / dihydrofolate reductase: ydgB.

Reaction sequence 4:
1. Acetyl-CoA + Oxaloacetate <=> Citrate. Citrate + CoA <=> Acetyl-CoA + H2O + Oxaloacetate (R00351, EC 2.3.3.1, 2.3.3.5). Catalysed by citrate synthase: gltA (ECABU_c07650); 2-methylcitrate synthase: prpC (ECABU_c04270).
2. Citrate <=> Isocitrate. Citrate <=> cis-Aconitate + H2O (R01325, EC 4.2.1.3). Catalysed by aconitate hydratase: ybhJ (ECABU_c08120), acnA (ECABU_c15590); aconitate hydratase 2 / 2-methylisocitrate dehydratase: acnB (ECABU_c01310). Then: Isocitrate <=> cis-Aconitate + H2O (R01900, EC 4.2.1.3). Catalysed by aconitate hydratase: ybhJ, acnA; aconitate hydratase 2 / 2-methylisocitrate dehydratase: acnB. Alternatively: Citrate <=> Isocitrate (R01324, EC 4.2.1.3). Catalysed by aconitate hydratase: ybhJ, acnA; aconitate hydratase 2 / 2-methylisocitrate dehydratase: acnB.
3. Isocitrate <=> 2-Oxoglutarate. Isocitrate + NADP+ <=> Oxalosuccinate + NADPH + H+ (R01899, EC 1.1.1.42). Catalysed by isocitrate dehydrogenase: icdA (ECABU_c13500). Then: Oxalosuccinate <=> 2-Oxoglutarate + CO2 (R00268, EC 1.1.1.42). Catalysed by isocitrate dehydrogenase: icdA. Alternatively: Isocitrate + NADP+ <=> 2-Oxoglutarate + CO2 + NADPH + H+ (R00267, EC 1.1.1.42). Catalysed by isocitrate dehydrogenase: icdA.
4. 2-Oxoglutarate + Enzyme N6-(lipoyl)lysine => [Dihydrolipoyllysine-residue succinyltransferase] S-succinyldihydrolipoyllysine. 2-Oxoglutarate + Thiamin diphosphate <=> 3-Carboxy-1-hydroxypropyl-ThPP + CO2 (R00621, EC 1.2.4.2). Catalysed by 2-oxoglutarate dehydrogenase E1 component: sucA (ECABU_c07710), ECABU_c45860. Then: 3-Carboxy-1-hydroxypropyl-ThPP + Enzyme N6-(lipoyl)lysine <=> [Dihydrolipoyllysine-residue succinyltransferase] S-succinyldihydrolipoyllysine + Thiamin diphosphate (R03316, EC 1.2.4.2). Catalysed by 2-oxoglutarate dehydrogenase E1 component: sucA, ECABU_c45860. Alternatively: 2-Oxoglutarate + Enzyme N6-(lipoyl)lysine <=> [Dihydrolipoyllysine-residue succinyltransferase] S-succinyldihydrolipoyllysine + CO2 (R01700, EC 1.2.4.2). Catalysed by 2-oxoglutarate dehydrogenase E1 component: sucA, ECABU_c45860.
5. [Dihydrolipoyllysine-residue succinyltransferase] S-succinyldihydrolipoyllysine => Succinyl-CoA + Enzyme N6-(dihydrolipoyl)lysine. Succinyl-CoA + Enzyme N6-(dihydrolipoyl)lysine <=> CoA + [Dihydrolipoyllysine-residue succinyltransferase] S-succinyldihydrolipoyllysine (R02570, EC 2.3.1.61). Catalysed by 2-oxoglutarate dehydrogenase E2 component (dihydrolipoamide succinyltransferase): sucB (ECABU_c07720), ECABU_c45870.
6. Enzyme N6-(dihydrolipoyl)lysine <=> Enzyme N6-(lipoyl)lysine. Enzyme N6-(dihydrolipoyl)lysine + NAD+ <=> Enzyme N6-(lipoyl)lysine + NADH + H+ (R07618, EC 1.8.1.4). Catalysed by dihydrolipoyl dehydrogenase: lpdA (ECABU_c01290), ECABU_c45880.
7. Succinyl-CoA <=> Succinate. ATP + Succinate + CoA <=> ADP + Orthophosphate + Succinyl-CoA (R00405, EC 6.2.1.5). Catalysed by succinyl-CoA synthetase alpha subunit: sucD (ECABU_c07740), ECABU_c45900; succinyl-CoA synthetase beta subunit: sucC (ECABU_c07730), ECABU_c45890.
8. Succinate <=> Fumarate. Quinone + Succinate <=> Hydroquinone + Fumarate (R02164, EC 1.3.5.1). Catalysed by succinate dehydrogenase flavoprotein subunit: sdhA (ECABU_c07690); succinate dehydrogenase iron-sulfur subunit: sdhB (ECABU_c07700); succinate dehydrogenase cytochrome b subunit: sdhC (ECABU_c07660); succinate dehydrogenase membrane anchor subunit: sdhD (ECABU_c07680); succinate dehydrogenase flavoprotein subunit: frdA (ECABU_c47130); succinate dehydrogenase iron-sulfur subunit: frdB (ECABU_c47120); succinate dehydrogenase subunit C: frdC (ECABU_c47110); succinate dehydrogenase subunit D: frdD (ECABU_c47100).
9. Fumarate <=> (S)-Malate. (S)-Malate <=> Fumarate + H2O (R01082, EC 4.2.1.2). Catalysed by fumarate hydratase D: ydhZ (ECABU_c19290); fumarate hydratase, class I: fumA (ECABU_c18640), fumB (ECABU_c46740); fumarate hydratase, class II: fumC (ECABU_c18630); fumarate hydratase E: yggD (ECABU_c32140).
10. (S)-Malate <=> Oxaloacetate. (S)-Malate + NAD+ <=> Oxaloacetate + NADH + H+ (R00342, EC 1.1.1.37). Catalysed by malate dehydrogenase: mdh (ECABU_c36450). Alternatively: (S)-Malate + Quinone <=> Oxaloacetate + Hydroquinone (R00361, EC 1.1.5.4). Catalysed by malate dehydrogenase (quinone): mqo (ECABU_c25450).

Reaction sequence 5:
1. 5-Phospho-alpha-D-ribose 1-diphosphate + L-Glutamine <=> 5-Phosphoribosylamine. 5-Phosphoribosylamine + Diphosphate + L-Glutamate <=> L-Glutamine + 5-Phospho-alpha-D-ribose 1-diphosphate + H2O (R01072, EC 2.4.2.14). Catalysed by amidophosphoribosyltransferase: purF (ECABU_c26440).
2. 5-Phosphoribosylamine <=> 5'-Phosphoribosylglycinamide. ATP + 5-Phosphoribosylamine + Glycine <=> ADP + Orthophosphate + 5'-Phosphoribosylglycinamide (R04144, EC 6.3.4.13). Catalysed by phosphoribosylamine---glycine ligase: purD (ECABU_c45210).
3. 5'-Phosphoribosylglycinamide <=> 5'-Phosphoribosyl-N-formylglycinamide. 10-Formyltetrahydrofolate + 5'-Phosphoribosylglycinamide <=> Tetrahydrofolate + 5'-Phosphoribosyl-N-formylglycinamide (R04325, EC 2.1.2.2). Catalysed by phosphoribosylglycinamide formyltransferase 1: purN (ECABU_c28000). Alternatively: Formate + ATP + 5'-Phosphoribosylglycinamide <=> ADP + Orthophosphate + 5'-Phosphoribosyl-N-formylglycinamide (R06974, EC 6.3.1.21). Catalysed by phosphoribosylglycinamide formyltransferase 2: purT (ECABU_c21100).
4. 5'-Phosphoribosyl-N-formylglycinamide <=> 2-(Formamido)-N1-(5'-phosphoribosyl)acetamidine. ATP + 5'-Phosphoribosyl-N-formylglycinamide + L-Glutamine + H2O <=> ADP + Orthophosphate + 2-(Formamido)-N1-(5'-phosphoribosyl)acetamidine + L-Glutamate (R04463, EC 6.3.5.3). Catalysed by phosphoribosylformylglycinamidine synthase: purL (ECABU_c28580).
5. 2-(Formamido)-N1-(5'-phosphoribosyl)acetamidine <=> Aminoimidazole ribotide. ATP + 2-(Formamido)-N1-(5'-phosphoribosyl)acetamidine <=> ADP + Orthophosphate + Aminoimidazole ribotide (R04208, EC 6.3.3.1). Catalysed by phosphoribosylformylglycinamidine cyclo-ligase: purM (ECABU_c27990).
6. Aminoimidazole ribotide <=> 5-Carboxyamino-1-(5-phospho-D-ribosyl)imidazole. ATP + Aminoimidazole ribotide + HCO3- <=> ADP + Orthophosphate + 5-Carboxyamino-1-(5-phospho-D-ribosyl)imidazole (R07404, EC 6.3.4.18). Catalysed by 5-(carboxyamino)imidazole ribonucleotide synthase: purK (ECABU_c06010).
7. 5-Carboxyamino-1-(5-phospho-D-ribosyl)imidazole <=> 1-(5-Phospho-D-ribosyl)-5-amino-4-imidazolecarboxylate (R07405, EC 5.4.99.18). Catalysed by 5-(carboxyamino)imidazole ribonucleotide mutase: purE (ECABU_c06020).

This pathway is Metabolic pathways - Escherichia coli ABU 83972.
KEGG pathway eab01100
Class: Pathway map
